One subsystem of Path2Models BMID000000141141, a genome-scale metabolic model of Agrobacterium radiobacter (strain K84 / ATCC BAA-868): 12 reactions and 40 genes.
The model assigns no subsystems; reactions are grouped by the KEGG pathway of their KEGG reaction, so a group may be only a fragment of its pathway. Arrows are two-way because the pipeline did not curate directions.

- H2O + UDP-alpha-D-6-sulfoquinovose <=> UDP-D-glucose(2-) + HSO(3)(-) in the intracellular. UDP-6-sulfo-6-deoxyglucose sulfohydrolase (EC 3.13.1.1), encoded by Arad_3686.
- H(+) + ADP + glycerone phosphate <=> ATP + glycerone in the intracellular. ATP:glycerone phosphotransferase (EC 2.7.1.29), encoded by Arad_7533 or Arad_7535 or Arad_7536 or Arad_7537 or Arad_9240 or Arad_9241 or MetaCyc_GHU8_4273_MONOMER or MetaCyc_GHU8_4274_MONOMER or MetaCyc_GHU8_4275_MONOMER or MetaCyc_GHU8_4276_MONOMER or MetaCyc_GHU8_5600_MONOMER or MetaCyc_GHU8_5601_MONOMER.
- H(+) + NADH(2-) + glycerone <=> NAD(+) + alditol in the intracellular. glycerol:NAD+ 2-oxidoreductase (EC 1.1.1.1, 1.1.1.14, 1.1.1.287, 1.1.1.6, 1.1.99.22), no gene assigned.
- H(+) + sn-glycerol 3-phosphate(2-) + ADP <=> ATP + alditol in the intracellular. ATP:glycerol 3-phosphotransferase (EC 2.7.1.30), encoded by Arad_3310 or Arad_8185 or MetaCyc_GHU8_4791_MONOMER or MetaCyc_GHU8_2571_MONOMER.
- H2O + sn-glycerol 3-phosphate(2-) <=> alditol + phosphate in the intracellular. sn-glycerol-3-phosphate phosphohydrolase (EC 3.1.3.21), encoded by Arad_3310 or Arad_8185.
- H2O + D-glyceraldehyde + NAD(+) <=> 2 H(+) + NADH(2-) + D-glycerate in the intracellular. D-Glyceraldehyde:NAD+ oxidoreductase (EC 1.2.1.3), encoded by Arad_12216 or Arad_3352 or Arad_4484 or Arad_7022 or Arad_7039 or Arad_8238 or Arad_9168 or Arad_9724.
- H(+) + 3-phospho-D-glycerate + ADP <=> D-glycerate + ATP in the intracellular. ATP:(R)-glycerate 3-phosphotransferase (EC 2.7.1.31), encoded by MetaCyc_GHU8_6507_MONOMER.
- 3-[alpha-D-galactosyl-(1->6)-beta-D-galactosyl]-1,2-diacyl-sn-glycerol + H2O <=> D-galactopyranose + 1,2-diacyl-3-beta-D-galactosyl-sn-glycerol in the intracellular. Digalactosyl-diacylglycerol galactohydrolase (EC 3.2.1.22), encoded by Arad_8317 or Arad_9538 or Arad_9545.
- a 1,2-diacylglycerol-3-phosphate + CoA <=> 1-acyl-sn-glycerol 3-phosphate + acyl-CoA in the intracellular. acyl-CoA:1-acyl-sn-glycerol-3-phosphate 2-O-acyltransferase (EC 2.3.1.51), encoded by Arad_0654 or Arad_4211 or MetaCyc_GHU8_517_MONOMER or MetaCyc_GHU8_3259_MONOMER.
- CoA + 1-acyl-sn-glycerol 3-phosphate <=> acyl-CoA + sn-glycerol 3-phosphate(2-) in the intracellular. acyl-CoA:sn-glycerol-3-phosphate 1-O-acyltransferase (EC 2.3.1.15), encoded by Arad_1770 or Arad_1894 or MetaCyc_GHU8_1361_MONOMER or MetaCyc_GHU8_1459_MONOMER.
- H(+) + a 1,2-diacylglycerol-3-phosphate + ADP <=> ATP + 1,2-diacyl-sn-glycerol in the intracellular. ATP:1,2-diacylglycerol 3-phosphotransferase (EC 2.7.1.107), encoded by Arad_2732 or MetaCyc_GHU8_1180_MONOMER or MetaCyc_GHU8_2117_MONOMER.
- 1,2-diacyl-sn-glycerol + phosphate <=> a 1,2-diacylglycerol-3-phosphate + H2O in the intracellular. 1,2-diacyl-sn-glycerol 3-phosphate phosphohydrolase (EC 3.1.3.4, 3.1.3.81), encoded by Arad_2732.

Subsystem: Glycerolipid metabolism